AGORA2 Salmonella enterica subsp enterica serovar Agona str SL483: Glycerophospholipid metabolism (part 1 of 2)
Organism: Salmonella enterica subsp enterica serovar Agona str SL483
206 reactions and 68 genes.

reaction | equation | compartment | EC | gene rule | PMID
AAGPH: 2-Acyl-1-(1-alkenyl)-sn-glycero-3-phosphate hydrolase | 2-Acyl-1-(1-Alkenyl)-Sn-Glycero-3-Phosphate + H2O ⇌ 1-Alkenyl-2-acylglycerol + 2 H+ + phosphate | cytosol | - | WP_000830109.1 | -
AAGCPT: CDPcholine:1-alkenyl-2-acylglycerol cholinephosphotransferase | 1-Alkenyl-2-acylglycerol + CDPcholine ⇌ Choline plasmalogen + CMP + H+ | cytosol | - | WP_000040012.1 | -
AAGPT: 1-Alkyl-2-acylglycerol: choline phosphotransferase | 1-alkyl 2-acylglycerol + CDPcholine ⇌ 1-alkyl 2-acylglycerol 3-phosphocholine + CMP + H2O + H+ | cytosol | - | WP_000052221.1 | -
AGPAT: Acetyl-CoA:1-alkyl-sn-glycero-3-phosphate 2-O-acetyltransferase | 1-alkyl-sn-glycerol 3-phosphate(1-) + Acetyl-CoA + H+ ⇌ 2-Acetyl-1-alkyl-sn-glycero-3-phosphate + CoA | cytosol | - | SEAG_RS09095 or WP_001263885.1 | -
AIHPDCOATA: 14-methyl-hexa-decanoyl-ACP[acyl-carrier-protein] transferase | 14-methyl-hexa-decanoyl-ACP + CoA ⇌ acyl carrier protein + fa12coa,Anteiso-C17:0 CoA Anteisoheptadecanoyl-CoA | cytosol | 2.3.1.180 | SEAG_RS09675 | -
2MBCOATA: 2-methylbutanoyl-CoA[acyl-carrier-protein] transferase | 2-methylbutanoyl-CoA(4-) + acyl carrier protein ⇌ 2-methylbutanoyl-ACP,2-methylbutyryl-ACP + CoA | cytosol | 2.3.1.180 | SEAG_RS09675 | -
AIPDCOATA: 12-methyl-tetra-decanoyl-ACP[acyl-carrier-protein] transferase | 12-methyl-tetra-decanoyl-ACP + CoA ⇌ acyl carrier protein + fa4coa,Anteiso-C15:0 CoA Anteisopentadecanoyl-CoA | cytosol | 2.3.1.180 | SEAG_RS09675 | -
IBCOATA: 2-methylpropionyl-CoA[acyl-carrier-protein] transferase | acyl carrier protein + isobutyryl-CoA(4-) ⇌ 2-methylpropionyl-ACP,isobutyryl-ACP + CoA | cytosol | 2.3.1.180 | SEAG_RS09675 | -
IHDCOATA: 14-methyl-pentadecanoyl-ACP[acyl-carrier-protein] transferase | 14-methyl-pentadecanoyl-ACP + CoA ⇌ acyl carrier protein + fa6coa,Iso-C16:0 CoA Isohexadecanoyl-CoA | cytosol | 2.3.1.180 | SEAG_RS09675 | -
IHPDCOATA: 15-methyl-hexa-decanoyl-ACP[acyl-carrier-protein] transferase | 15-methyl-hexa-decanoyl-ACP + CoA ⇌ acyl carrier protein + fa11coa, Iso-C17:0 CoA Isoheptadecanoyl-CoA | cytosol | 2.3.1.180 | SEAG_RS09675 | -
IPDCOATA: 13-methyl-tetra-decanoyl-ACP[acyl-carrier-protein] transferase | 13-methyl-tetra-decanoyl-ACP + CoA ⇌ acyl carrier protein + fa3coa,Iso-C15:0 CoA Isopentadecanoyl-CoA | cytosol | 2.3.1.180 | SEAG_RS09675 | -
ITDCOATA: 12-methyl-tridecanoyl-ACP[acyl-carrier-protein] transferase | 12-methyl-tridecanoyl-ACP + CoA ⇌ acyl carrier protein + fa1coa,Iso-C14:0 CoA Isotetradecanoyl-CoA | cytosol | 2.3.1.180 | SEAG_RS09675 | -
IVCOATA: 3-methylbutanoyl-CoA[acyl-carrier-protein] transferase | acyl carrier protein + Isovaleryl-CoA ⇌ 3-methylbutanoyl-ACP,isovaleryl-ACP + CoA | cytosol | 2.3.1.180 | SEAG_RS09675 | -
PMTCOATA: hexadecanoyl-ACP[acyl-carrier-protein] transferase | CoA + Palmitoyl-ACP (n-C16:0ACP) ⇌ acyl carrier protein + Palmitoyl-CoA (n-C16:0CoA) | cytosol | 2.3.1.180 | SEAG_RS09675 | -
STCOATA: stearyl-ACP[acyl-carrier-protein] transferase | CoA + Octadecanoyl-ACP (n-C18:0ACP) ⇌ acyl carrier protein + Stearoyl-CoA (n-C18:0CoA) | cytosol | 2.3.1.180 | SEAG_RS09675 | -
TDCOATA: tetradecanoyl-ACP[acyl-carrier-protein] transferase | CoA + Myristoyl-ACP (n-C14:0ACP) ⇌ acyl carrier protein + Tetradecanoyl-CoA (n-C14:0CoA) | cytosol | 2.3.1.180 | SEAG_RS09675 | -
ACOAAGPAT140: myristoyl-1-acylglycerol-3-phosphate O-acyltransferase | 1-tetradecanoyl-sn-glycerol 3-phosphate + Tetradecanoyl-CoA (n-C14:0CoA) → CoA + 1,2-ditetradecanoyl-sn-glycerol 3-phosphate | cytosol | 2.3.1.51 | SEAG_RS16055 or WP_000965730.1 | -
DASYN140: CDP-diacylglycerol synthetase (n-C14:0) | CTP + H+ + 1,2-ditetradecanoyl-sn-glycerol 3-phosphate → CDP-1,2-ditetradecanoylglycerol + Diphosphate | cytosol | 2.7.7.41 | SEAG_RS01490 or WP_000922422.1 | -
CDAPPA140: CDP-Diacylglycerol pyrophostatase (n-C14:0) | CDP-1,2-ditetradecanoylglycerol + H2O → CMP + 2 H+ + 1,2-ditetradecanoyl-sn-glycerol 3-phosphate | cytosol | 3.6.1.26 | WP_000750756.1 or SEAG_RS20570 | -
PGSA140: Phosphatidylglycerol synthase (n-C14:0) | CDP-1,2-ditetradecanoylglycerol + Glycerol 3-phosphate → CMP + H+ + Phosphatidylglycerophosphate (ditetradecanoyl, n-C14:0) | cytosol | 2.7.8.5 | WP_001160192.1 or SEAG_RS05835 | -
PGPP140: phosphatidylglycerol phosphate phosphatase (n-C14:0) | H2O + Phosphatidylglycerophosphate (ditetradecanoyl, n-C14:0) → Phosphatidylglycerol (ditetradecanoyl, n-C14:0) + phosphate | cytosol | 3.1.3.27 | (SEAG_RS02400 or WP_000154063.1) or (WP_000948651.1 or SEAG_RS07010) | -
CLPNS140: myristoyl-cardiolipin synthase | 2 Phosphatidylglycerol (ditetradecanoyl, n-C14:0) ⇌ cardiolipin (tetratetradecanoyl, n-C14:0) + Glycerol | cytosol | 2.7.8.- | SEAG_RS06865 or SEAG_RS04280 | -
CLPNS160: palmitoyl-cardiolipin synthase | 2 Phosphatidylglycerol (dihexadecanoyl, n-C16:0) ⇌ cardiolipin (tetrahexadecanoyl, n-C16:0) + Glycerol | cytosol | 2.7.8.- | SEAG_RS06865 or SEAG_RS04280 | -
CLPNS180: stearoyl-cardiolipin synthase | 2 Phosphatidylglycerol (dioctadecanoyl, n-C18:0) ⇌ cardiolipin (tetraoctadecanoyl, n-C18:0) + Glycerol | cytosol | 2.7.8.- | SEAG_RS04280 or SEAG_RS06865 | -
CLPNSAI15: anteisopentadecanoyl-cardiolipin synthase | 2 Phosphatidylglycerol (12-methyl-tetradecanoyl, anteiso-C15) ⇌ cardiolipin (12-methyl-tetradecanoyl, anteiso-C15) + Glycerol | cytosol | 2.7.8.- | SEAG_RS04280 or SEAG_RS06865 | -
CLPNSAI17: anteisoheptadecanoyl-cardiolipin synthase | 2 Phosphatidylglycerol (14-methyl-hexadecanoyl, anteiso-C17) ⇌ cardiolipin (14-methyl-hexadecanoyl, anteiso-C17) + Glycerol | cytosol | 2.7.8.- | SEAG_RS04280 or SEAG_RS06865 | -
CLPNSI14: isotetradecanoyl-cardiolipin synthase | 2 Phosphatidylglycerol (12-methyltridecanoyl, iso-C14) ⇌ cardiolipin (12-methyl-tridecanoyl, iso-C14) + Glycerol | cytosol | 2.7.8.- | SEAG_RS04280 or SEAG_RS06865 | -
CLPNSI15: isopentadecanoyl-cardiolipin synthase | 2 Phosphatidylglycerol (13-methyltetradecanoyl, iso-C15) ⇌ cardiolipin (13-methyl-tetradecanoyl, iso-C15) + Glycerol | cytosol | 2.7.8.- | SEAG_RS06865 or SEAG_RS04280 | -
CLPNSI16: isohexadecanoyl-cardiolipin synthase | 2 Phosphatidylglycerol (14-methylpentadecanoyl, iso-C16) ⇌ cardiolipin (14-methyl-pentadecanoyl, iso-C16) + Glycerol | cytosol | 2.7.8.- | SEAG_RS06865 or SEAG_RS04280 | -
CLPNSI17: isoheptadecanoyl-cardiolipin synthase | 2 Phosphatidylglycerol (15-methyl-hexadecanoyl, iso-C17) ⇌ cardiolipin (15-methyl-hexadecanoyl, iso-C17) + Glycerol | cytosol | 2.7.8.- | SEAG_RS06865 or SEAG_RS04280 | -
GLYCDx: Glycerol dehydrogenase | Glycerol + NAD+ → glycerone + H+ + NADH | cytosol | 1.1.1.6 | (SEAG_RS17830 or SEAG_RS03270 or WP_000258843.1 or SEAG_RS20790 or WP_000374043.1) or (SEAG_RS20790 or WP_000374043.1 or SEAG_RS03270 or SEAG_RS17830 or WP_000258843.1) | -
GLYK: Glycerol Kinase | ATP + Glycerol → ADP + Glycerol 3-phosphate + H+ | cytosol | 2.7.1.30 | SEAG_RS20675 or WP_000136808.1 | -
G3PAT120: glycerol-3-phosphate acyltransferase (C12:0) | Dodecanoyl-ACP (n-C12:0ACP) + Glycerol 3-phosphate → 1-acyl-sn-glycerol 3-phosphate(2-) + acyl carrier protein | cytosol | 2.3.1.15 | (SEAG_RS21400 or WP_001272784.1) or (SEAG_RS16235 and SEAG_RS09685) | -
AGPAT120: 1-tetradecanoyl-sn-glycerol 3-phosphate O-acyltransferase (n-C12:0) | 1-acyl-sn-glycerol 3-phosphate(2-) + Dodecanoyl-ACP (n-C12:0ACP) → acyl carrier protein + 1,2-didodecanoyl-sn-glycerol 3-phosphate | cytosol | 2.3.1.51 | SEAG_RS16055 or WP_000965730.1 | -
DASYN120: CDP-diacylglycerol synthetase (n-C12:0) | CTP + H+ + 1,2-didodecanoyl-sn-glycerol 3-phosphate → CDP-1,2-didodecanoylglycerol + Diphosphate | cytosol | 2.7.7.41 | SEAG_RS01490 or WP_000922422.1 | -
CDAPPA120: CDP-Diacylglycerol pyrophostatase (n-C12:0) | CDP-1,2-didodecanoylglycerol + H2O → CMP + 2 H+ + 1,2-didodecanoyl-sn-glycerol 3-phosphate | cytosol | 3.6.1.26 | SEAG_RS20570 or WP_000750756.1 | -
PGSA120: Phosphatidylglycerol synthase (n-C12:0) | CDP-1,2-didodecanoylglycerol + Glycerol 3-phosphate → CMP + H+ + Phosphatidylglycerophosphate (didodecanoyl, n-C12:0) | cytosol | 2.7.8.5 | WP_001160192.1 or SEAG_RS05835 | -
PGPP120: phosphatidylglycerol phosphate phosphatase (n-C14:0) | H2O + Phosphatidylglycerophosphate (didodecanoyl, n-C12:0) → Phosphatidylglycerol (didodecanoyl, n-C12:0) + phosphate | cytosol | 3.1.3.27 | (SEAG_RS02400 or WP_000154063.1) or (WP_000948651.1 or SEAG_RS07010) | -
PSSA120: Phosphatidylserine syntase (n-C12:0) | CDP-1,2-didodecanoylglycerol + L-serine → CMP + H+ + phosphatidylserine (didodecanoyl, n-C12:0) | cytosol | 2.7.8.8 | SEAG_RS13285 | -
PSD120: Phosphatidylserine decarboxylase (n-C12:0) | H+ + phosphatidylserine (didodecanoyl, n-C12:0) → CO2 + phosphatidylethanolamine (didodecanoyl, n-C12:0) | cytosol | 4.1.1.65 | SEAG_RS22070 | -
LPLIPAL1A120: Lysophospholipase L1 (2-acylglycerophosphotidate, n-C12:0) | 1-acyl-sn-glycerol 3-phosphate(2-) + H2O → laurate + Glycerol 3-phosphate + H+ | cytosol | 3.1.1.5 | SEAG_RS20025 or WP_000487685.1 | -
G3PAT140: glycerol-3-phosphate acyltransferase (C14:0) | Glycerol 3-phosphate + Myristoyl-ACP (n-C14:0ACP) → 1-tetradecanoyl-sn-glycerol 3-phosphate + acyl carrier protein | cytosol | 2.3.1.15 | (WP_001272784.1 or SEAG_RS21400) or (SEAG_RS09685 and SEAG_RS16235) | -
AGPAT140: 1-tetradecanoyl-sn-glycerol 3-phosphate O-acyltransferase (n-C14:0) | 1-tetradecanoyl-sn-glycerol 3-phosphate + Myristoyl-ACP (n-C14:0ACP) → acyl carrier protein + 1,2-ditetradecanoyl-sn-glycerol 3-phosphate | cytosol | 2.3.1.51 | SEAG_RS16055 or WP_000965730.1 | -
LPLIPAL1A140: Lysophospholipase L1 (2-acylglycerophosphotidate, n-C14:0) | 1-tetradecanoyl-sn-glycerol 3-phosphate + H2O → Glycerol 3-phosphate + H+ + tetradecanoate (n-C14:0) | cytosol | 3.1.1.5 | WP_000487685.1 or SEAG_RS20025 | -
G3PAT141: glycerol-3-phosphate acyltransferase (C14:1) | Glycerol 3-phosphate + cis-tetradec-7-enoyl-[acyl-carrier protein] (n-C14:1) → 1-tetradec-7-enoyl-sn-glycerol 3-phosphate + acyl carrier protein | cytosol | 2.3.1.15 | (WP_001272784.1 or SEAG_RS21400) or (SEAG_RS09685 and SEAG_RS16235) | -
AGPAT141: 1-tetradec-7-enoyl-sn-glycerol 3-phosphate O-acyltransferase (n-C14:1) | 1-tetradec-7-enoyl-sn-glycerol 3-phosphate + cis-tetradec-7-enoyl-[acyl-carrier protein] (n-C14:1) → acyl carrier protein + 1,2-ditetradec-7-enoyl-sn-glycerol 3-phosphate | cytosol | 2.3.1.51 | SEAG_RS16055 or WP_000965730.1 | -
DASYN141: CDP-diacylglycerol synthetase (n-C14:1) | CTP + H+ + 1,2-ditetradec-7-enoyl-sn-glycerol 3-phosphate → CDP-1,2-ditetradec-7-enoylglycerol + Diphosphate | cytosol | 2.7.7.41 | SEAG_RS01490 or WP_000922422.1 | -
CDAPPA141: CDP-Diacylglycerol pyrophostatase (n-C14:1) | CDP-1,2-ditetradec-7-enoylglycerol + H2O → CMP + 2 H+ + 1,2-ditetradec-7-enoyl-sn-glycerol 3-phosphate | cytosol | 3.6.1.26 | WP_000750756.1 or SEAG_RS20570 | -
PGSA141: Phosphatidylglycerol synthase (n-C14:1) | CDP-1,2-ditetradec-7-enoylglycerol + Glycerol 3-phosphate → CMP + H+ + Phosphatidylglycerophosphate (ditetradec-7-enoyl, n-C14:1) | cytosol | 2.7.8.5 | SEAG_RS05835 or WP_001160192.1 | -
PGPP141: phosphatidylglycerol phosphate phosphatase (n-C14:1) | H2O + Phosphatidylglycerophosphate (ditetradec-7-enoyl, n-C14:1) → Phosphatidylglycerol (ditetradec-7-enoyl, n-C14:1) + phosphate | cytosol | 3.1.3.27 | (WP_000154063.1 or SEAG_RS02400) or (WP_000948651.1 or SEAG_RS07010) | -
PSSA141: Phosphatidylserine syntase (n-C14:1) | CDP-1,2-ditetradec-7-enoylglycerol + L-serine → CMP + H+ + phosphatidylserine (ditetradec-7-enoyl, n-C14:1) | cytosol | 2.7.8.8 | SEAG_RS13285 | -
PSD141: Phosphatidylserine decarboxylase (n-C14:1) | H+ + phosphatidylserine (ditetradec-7-enoyl, n-C14:1) → CO2 + phosphatidylethanolamine (ditetradec-7-enoyl, n-C14:1) | cytosol | 4.1.1.65 | SEAG_RS22070 | -
LPLIPAL1A141: Lysophospholipase L1 (2-acylglycerophosphotidate, n-C14:1) | 1-tetradec-7-enoyl-sn-glycerol 3-phosphate + H2O → Glycerol 3-phosphate + H+ + tetradecenoate (n-C14:1) | cytosol | 3.1.1.5 | WP_000487685.1 or SEAG_RS20025 | -
G3PAT160: glycerol-3-phosphate acyltransferase (C16:0) | Glycerol 3-phosphate + Palmitoyl-ACP (n-C16:0ACP) → 1-hexadecanoyl-sn-glycerol 3-phosphate + acyl carrier protein | cytosol | 2.3.1.15 | (WP_001272784.1 or SEAG_RS21400) or (SEAG_RS09685 and SEAG_RS16235) | -
ACOAAGPAT160: palmitoyl-1-acylglycerol-3-phosphate O-acyltransferase | 1-hexadecanoyl-sn-glycerol 3-phosphate + Palmitoyl-CoA (n-C16:0CoA) → CoA + 1,2-dihexadecanoyl-sn-glycerol 3-phosphate | cytosol | 2.3.1.51 | SEAG_RS16055 or WP_000965730.1 | -
DASYN160: CDP-diacylglycerol synthetase (n-C16:0) | CTP + H+ + 1,2-dihexadecanoyl-sn-glycerol 3-phosphate → CDP-1,2-dihexadecanoylglycerol + Diphosphate | cytosol | 2.7.7.41 | WP_000922422.1 or SEAG_RS01490 | -
CDAPPA160: CDP-Diacylglycerol pyrophostatase (n-C16:0) | CDP-1,2-dihexadecanoylglycerol + H2O → CMP + 2 H+ + 1,2-dihexadecanoyl-sn-glycerol 3-phosphate | cytosol | 3.6.1.26 | SEAG_RS20570 or WP_000750756.1 | -
PGSA160: Phosphatidylglycerol synthase (n-C16:0) | CDP-1,2-dihexadecanoylglycerol + Glycerol 3-phosphate → CMP + H+ + Phosphatidylglycerophosphate (dihexadecanoyl, n-C16:0) | cytosol | 2.7.8.5 | SEAG_RS05835 or WP_001160192.1 | -
PGPP160: phosphatidylglycerol phosphate phosphatase (n-C16:0) | H2O + Phosphatidylglycerophosphate (dihexadecanoyl, n-C16:0) → Phosphatidylglycerol (dihexadecanoyl, n-C16:0) + phosphate | cytosol | 3.1.3.27 | (WP_000154063.1 or SEAG_RS02400) or (SEAG_RS07010 or WP_000948651.1) | -
PSSA160: Phosphatidylserine syntase (n-C16:0) | CDP-1,2-dihexadecanoylglycerol + L-serine → CMP + H+ + phosphatidylserine (dihexadecanoyl, n-C16:0) | cytosol | 2.7.8.8 | SEAG_RS13285 | -
PSD160: Phosphatidylserine decarboxylase (n-C16:0) | H+ + phosphatidylserine (dihexadecanoyl, n-C16:0) → CO2 + phosphatidylethanolamine (dihexadecanoyl, n-C16:0) | cytosol | 4.1.1.65 | SEAG_RS22070 | -
AGPAT160: 1-hexadecanoyl-sn-glycerol 3-phosphate O-acyltransferase (n-C16:0) | 1-hexadecanoyl-sn-glycerol 3-phosphate + Palmitoyl-ACP (n-C16:0ACP) → acyl carrier protein + 1,2-dihexadecanoyl-sn-glycerol 3-phosphate | cytosol | 2.3.1.51 | SEAG_RS16055 or WP_000965730.1 | -
LPLIPAL1A160: Lysophospholipase L1 (2-acylglycerophosphotidate, n-C16:0) | 1-hexadecanoyl-sn-glycerol 3-phosphate + H2O → Glycerol 3-phosphate + H+ + Hexadecanoate (n-C16:0) | cytosol | 3.1.1.5 | SEAG_RS20025 or WP_000487685.1 | -
G3PAT161: glycerol-3-phosphate acyltransferase (C16:1) | Glycerol 3-phosphate + cis-hexadec-9-enoyl-[acyl-carrier protein] (n-C16:1) → 1-hexadec-9-enoyl-sn-glycerol 3-phosphate + acyl carrier protein | cytosol | 2.3.1.15 | (SEAG_RS21400 or WP_001272784.1) or (SEAG_RS09685 and SEAG_RS16235) | -
AGPAT161: 1-hexadec-7-enoyl-sn-glycerol 3-phosphate O-acyltransferase (n-C16:1) | 1-hexadec-9-enoyl-sn-glycerol 3-phosphate + cis-hexadec-9-enoyl-[acyl-carrier protein] (n-C16:1) → acyl carrier protein + 1,2-dihexadec-9-enoyl-sn-glycerol 3-phosphate | cytosol | 2.3.1.51 | WP_000965730.1 or SEAG_RS16055 | -
DASYN161: CDP-diacylglycerol synthetase (n-C16:1) | CTP + H+ + 1,2-dihexadec-9-enoyl-sn-glycerol 3-phosphate → CDP-1,2-dihexadec-9-enoylglycerol + Diphosphate | cytosol | 2.7.7.41 | SEAG_RS01490 or WP_000922422.1 | -
CDAPPA161: CDP-Diacylglycerol pyrophostatase (n-C16:1) | CDP-1,2-dihexadec-9-enoylglycerol + H2O → CMP + 2 H+ + 1,2-dihexadec-9-enoyl-sn-glycerol 3-phosphate | cytosol | 3.6.1.26 | WP_000750756.1 or SEAG_RS20570 | -
PGSA161: Phosphatidylglycerol synthase (n-C16:1) | CDP-1,2-dihexadec-9-enoylglycerol + Glycerol 3-phosphate → CMP + H+ + Phosphatidylglycerophosphate (dihexadec-9-enoyl, n-C16:1) | cytosol | 2.7.8.5 | SEAG_RS05835 or WP_001160192.1 | -
PGPP161: phosphatidylglycerol phosphate phosphatase (n-C16:1) | H2O + Phosphatidylglycerophosphate (dihexadec-9-enoyl, n-C16:1) → Phosphatidylglycerol (dihexadec-9-enoyl, n-C16:1) + phosphate | cytosol | 3.1.3.27 | (SEAG_RS02400 or WP_000154063.1) or (SEAG_RS07010 or WP_000948651.1) | -
PSSA161: Phosphatidylserine syntase (n-C16:1) | CDP-1,2-dihexadec-9-enoylglycerol + L-serine → CMP + H+ + phosphatidylserine (dihexadec-9-enoyl, n-C16:1) | cytosol | 2.7.8.8 | SEAG_RS13285 | -
PSD161: Phosphatidylserine decarboxylase (n-C16:1) | H+ + phosphatidylserine (dihexadec-9-enoyl, n-C16:1) → CO2 + phosphatidylethanolamine (dihexadec-9enoyl, n-C16:1) | cytosol | 4.1.1.65 | SEAG_RS22070 | -
LPLIPAL1A161: Lysophospholipase L1 (2-acylglycerophosphotidate, n-C16:1) | 1-hexadec-9-enoyl-sn-glycerol 3-phosphate + H2O → Glycerol 3-phosphate + H+ + Hexadecenoate (n-C16:1) | cytosol | 3.1.1.5 | SEAG_RS20025 or WP_000487685.1 | -
G3PAT180: glycerol-3-phosphate acyltransferase (C18:0) | Glycerol 3-phosphate + Octadecanoyl-ACP (n-C18:0ACP) → 1-octadecanoyl-sn-glycerol 3-phosphate + acyl carrier protein | cytosol | 2.3.1.15 | (WP_001272784.1 or SEAG_RS21400) or (SEAG_RS09685 and SEAG_RS16235) | -
ACOAAGPAT180: stearoyl-1-acylglycerol-3-phosphate O-acyltransferase | 1-octadecanoyl-sn-glycerol 3-phosphate + Stearoyl-CoA (n-C18:0CoA) → CoA + 1,2-dioctadecanoyl-sn-glycerol 3-phosphate | cytosol | 2.3.1.51 | SEAG_RS16055 or WP_000965730.1 | -
DASYN180: CDP-diacylglycerol synthetase (n-C18:0) | CTP + H+ + 1,2-dioctadecanoyl-sn-glycerol 3-phosphate → CDP-1,2-dioctadecanoylglycerol + Diphosphate | cytosol | 2.7.7.41 | SEAG_RS01490 or WP_000922422.1 | -
CDAPPA180: CDP-Diacylglycerol pyrophostatase (n-C18:0) | CDP-1,2-dioctadecanoylglycerol + H2O → CMP + 2 H+ + 1,2-dioctadecanoyl-sn-glycerol 3-phosphate | cytosol | 3.6.1.26 | SEAG_RS20570 or WP_000750756.1 | -
PGSA180: Phosphatidylglycerol synthase (n-C18:0) | CDP-1,2-dioctadecanoylglycerol + Glycerol 3-phosphate → CMP + H+ + Phosphatidylglycerophosphate (dioctadecanoyl, n-C18:0) | cytosol | 2.7.8.5 | SEAG_RS05835 or WP_001160192.1 | -
PGPP180: phosphatidylglycerol phosphate phosphatase (n-C18:0) | H2O + Phosphatidylglycerophosphate (dioctadecanoyl, n-C18:0) → Phosphatidylglycerol (dioctadecanoyl, n-C18:0) + phosphate | cytosol | 3.1.3.27 | (SEAG_RS02400 or WP_000154063.1) or (WP_000948651.1 or SEAG_RS07010) | -
PSSA180: Phosphatidylserine syntase (n-C18:0) | CDP-1,2-dioctadecanoylglycerol + L-serine → CMP + H+ + phosphatidylserine (dioctadecanoyl, n-C18:0) | cytosol | 2.7.8.8 | SEAG_RS13285 | -
PSD180: Phosphatidylserine decarboxylase (n-C18:0) | H+ + phosphatidylserine (dioctadecanoyl, n-C18:0) → CO2 + phosphatidylethanolamine (dioctadecanoyl, n-C18:0) | cytosol | 4.1.1.65 | SEAG_RS22070 | -
AGPAT180: 1-octadecanoyl-sn-glycerol 3-phosphate O-acyltransferase (n-C18:0) | 1-octadecanoyl-sn-glycerol 3-phosphate + Octadecanoyl-ACP (n-C18:0ACP) → acyl carrier protein + 1,2-dioctadecanoyl-sn-glycerol 3-phosphate | cytosol | 2.3.1.51 | WP_000965730.1 or SEAG_RS16055 | -
LPLIPAL1A180: Lysophospholipase L1 (2-acylglycerophosphotidate, n-C18:0) | 1-octadecanoyl-sn-glycerol 3-phosphate + H2O → Glycerol 3-phosphate + H+ + octadecanoate (n-C18:0) | cytosol | 3.1.1.5 | WP_000487685.1 or SEAG_RS20025 | -
G3PAT181: glycerol-3-phosphate acyltransferase (C18:1) | Glycerol 3-phosphate + cis-octadec-11-enoyl-[acyl-carrier protein] (n-C18:1) → 1-octadec-11-enoyl-sn-glycerol 3-phosphate + acyl carrier protein | cytosol | 2.3.1.15 | (WP_001272784.1 or SEAG_RS21400) or (SEAG_RS16235 and SEAG_RS09685) | -
AGPAT181: 1-octadec-7-enoyl-sn-glycerol 3-phosphate O-acyltransferase (n-C18:1) | 1-octadec-11-enoyl-sn-glycerol 3-phosphate + cis-octadec-11-enoyl-[acyl-carrier protein] (n-C18:1) → acyl carrier protein + 1,2-dioctadec-11-enoyl-sn-glycerol 3-phosphate | cytosol | 2.3.1.51 | WP_000965730.1 or SEAG_RS16055 | -
DASYN181: CDP-diacylglycerol synthetase (n-C18:1) | CTP + H+ + 1,2-dioctadec-11-enoyl-sn-glycerol 3-phosphate → CDP-1,2-dioctadec-11-enoylglycerol + Diphosphate | cytosol | 2.7.7.41 | SEAG_RS01490 or WP_000922422.1 | -
CDAPPA181: CDP-Diacylglycerol pyrophostatase (n-C18:1) | CDP-1,2-dioctadec-11-enoylglycerol + H2O → CMP + 2 H+ + 1,2-dioctadec-11-enoyl-sn-glycerol 3-phosphate | cytosol | 3.6.1.26 | SEAG_RS20570 or WP_000750756.1 | -
PGSA181: Phosphatidylglycerol synthase (n-C18:1) | CDP-1,2-dioctadec-11-enoylglycerol + Glycerol 3-phosphate → CMP + H+ + Phosphatidylglycerophosphate (dioctadec-11-enoyl, n-C18:1) | cytosol | 2.7.8.5 | SEAG_RS05835 or WP_001160192.1 | -
PGPP181: phosphatidylglycerol phosphate phosphatase (n-C18:1) | H2O + Phosphatidylglycerophosphate (dioctadec-11-enoyl, n-C18:1) → Phosphatidylglycerol (dioctadec-11-enoyl, n-C18:1) + phosphate | cytosol | 3.1.3.27 | (SEAG_RS02400 or WP_000154063.1) or (WP_000948651.1 or SEAG_RS07010) | -
PSSA181: Phosphatidylserine syntase (n-C18:1) | CDP-1,2-dioctadec-11-enoylglycerol + L-serine → CMP + H+ + phosphatidylserine (dioctadec-11-enoyl, n-C18:1) | cytosol | 2.7.8.8 | SEAG_RS13285 | -
PSD181: Phosphatidylserine decarboxylase (n-C18:1) | H+ + phosphatidylserine (dioctadec-11-enoyl, n-C18:1) → CO2 + phosphatidylethanolamine (dioctadec-11-enoyl, n-C18:1) | cytosol | 4.1.1.65 | SEAG_RS22070 | -
LPLIPAL1A181: Lysophospholipase L1 (2-acylglycerophosphotidate, n-C18:1) | 1-octadec-11-enoyl-sn-glycerol 3-phosphate + H2O → Glycerol 3-phosphate + H+ + octadecenoate (n-C18:1) | cytosol | 3.1.1.5 | WP_000487685.1 or SEAG_RS20025 | -
G3PATAI15: anteisopentadecanoyl-glycerol-3-phosphate O-acyltransferase | fa4coa,Anteiso-C15:0 CoA Anteisopentadecanoyl-CoA + Glycerol 3-phosphate + H+ → 1-anteisopentadecanoyl-sn-glycerol 3-phosphate (12-methyl-tetradecanoyl, anteiso-C15) + CoA | cytosol | 2.3.1.15 | (SEAG_RS21400 or WP_001272784.1) or (SEAG_RS09685 and SEAG_RS16235) | -
ACOAAGPATAI15: anteisopentadecanoyl-1-acylglycerol-3-phosphate O-acyltransferase | 1-anteisopentadecanoyl-sn-glycerol 3-phosphate (12-methyl-tetradecanoyl, anteiso-C15) + fa4coa,Anteiso-C15:0 CoA Anteisopentadecanoyl-CoA → CoA + H+ + 1,2-dianteisopentadecanoyl-sn-glycerol 3-phosphate (12-methyl-tetradecanoyl, anteiso-C15) | cytosol | 2.3.1.51 | WP_000965730.1 or SEAG_RS16055 | -
DASYNAI15: anteisopentadecanoyl-phosphatidate cytidylyltransferase | CTP + H+ + 1,2-dianteisopentadecanoyl-sn-glycerol 3-phosphate (12-methyl-tetradecanoyl, anteiso-C15) → CDP-1,2-dianteisopentadecanoylglycerol (12-methyl-tetradecanoyl, anteiso-C15) + Diphosphate | cytosol | 2.7.7.41 | SEAG_RS01490 or WP_000922422.1 | -
PGSAAI15: anteisopentadecanoyl-CDPdiacylglycerolsn-glycerol-3-phosphate 3-phosphatidyltransferase | CDP-1,2-dianteisopentadecanoylglycerol (12-methyl-tetradecanoyl, anteiso-C15) + Glycerol 3-phosphate → CMP + H+ + Phosphatidylglycerophosphate (12-methyl-tetradecanoyl, anteiso-C15) | cytosol | 2.7.8.5 | SEAG_RS05835 or WP_001160192.1 | -
PGPPAI15: anteisopentadecanoyl-Phosphatidylglycerophosphate phosphohydrolase | H2O + Phosphatidylglycerophosphate (12-methyl-tetradecanoyl, anteiso-C15) → Phosphatidylglycerol (12-methyl-tetradecanoyl, anteiso-C15) + phosphate | cytosol | 3.1.3.27 | (WP_000154063.1 or SEAG_RS02400) or (SEAG_RS07010 or WP_000948651.1) | -
PSSAAI15: anteisopentadecanoyl-CDPdiacylglycerol-serine O-phosphatidyltransferase | CDP-1,2-dianteisopentadecanoylglycerol (12-methyl-tetradecanoyl, anteiso-C15) + L-serine → CMP + H+ + Phosphatidylserine (12-methyl-tetradecanoyl, anteiso-C15) | cytosol | 2.7.8.8 | SEAG_RS13285 | -
PSDAI15: anteisopentadecanoyl-phosphatidylserine decarboxylase | H+ + Phosphatidylserine (12-methyl-tetradecanoyl, anteiso-C15) → CO2 + Phosphatidylethanolamine (12-methyl-tetradecanoyl, anteiso-C15) | cytosol | 4.1.1.65 | SEAG_RS22070 | -
G3PATAI17: anteisoheptadecanoyl-glycerol-3-phosphate O-acyltransferase | fa12coa,Anteiso-C17:0 CoA Anteisoheptadecanoyl-CoA + Glycerol 3-phosphate → 1-anteisoheptadecanoyl-sn-glycerol 3-phosphate (14-methyl-hexadecanoyl, anteiso-C17) + CoA | cytosol | 2.3.1.15 | (SEAG_RS21400 or WP_001272784.1) or (SEAG_RS09685 and SEAG_RS16235) | -
ACOAAGPATAI17: anteisoheptadecanoyl-1-acylglycerol-3-phosphate O-acyltransferase | 1-anteisoheptadecanoyl-sn-glycerol 3-phosphate (14-methyl-hexadecanoyl, anteiso-C17) + fa12coa,Anteiso-C17:0 CoA Anteisoheptadecanoyl-CoA → CoA + 1,2-dianteisoheptadecanoyl-sn-glycerol 3-phosphate (14-methyl-hexadecanoyl, anteiso-C17) | cytosol | 2.3.1.51 | WP_000965730.1 or SEAG_RS16055 | -
DASYNAI17: anteisoheptadecanoyl-phosphatidate cytidylyltransferase | CTP + H+ + 1,2-dianteisoheptadecanoyl-sn-glycerol 3-phosphate (14-methyl-hexadecanoyl, anteiso-C17) → CDP-1,2-dianteisoheptadecanoylglycerol (14-methyl-hexadecanoyl, anteiso-C17) + Diphosphate | cytosol | 2.7.7.41 | SEAG_RS01490 or WP_000922422.1 | -
PGSAAI17: anteisoheptadecanoyl-CDPdiacylglycerolsn-glycerol-3-phosphate 3-phosphatidyltransferase | CDP-1,2-dianteisoheptadecanoylglycerol (14-methyl-hexadecanoyl, anteiso-C17) + Glycerol 3-phosphate → CMP + H+ + Phosphatidylglycerophosphate (14-methyl-hexadecanoyl, anteiso-C17) | cytosol | 2.7.8.5 | WP_001160192.1 or SEAG_RS05835 | -
PGPPAI17: anteisoheptadecanoyl-Phosphatidylglycerophosphate phosphohydrolase | H2O + Phosphatidylglycerophosphate (14-methyl-hexadecanoyl, anteiso-C17) → Phosphatidylglycerol (14-methyl-hexadecanoyl, anteiso-C17) + phosphate | cytosol | 3.1.3.27 | (WP_000154063.1 or SEAG_RS02400) or (SEAG_RS07010 or WP_000948651.1) | -
PSSAAI17: anteisoheptadecanoyl-CDPdiacylglycerol-serine O-phosphatidyltransferase | CDP-1,2-dianteisoheptadecanoylglycerol (14-methyl-hexadecanoyl, anteiso-C17) + L-serine → CMP + H+ + Phosphatidylserine (14-methyl-hexadecanoyl, anteiso-C17) | cytosol | 2.7.8.8 | SEAG_RS13285 | -